Transport, periplasmatic in Escherichia coli KTE111 (part 6 of 6)
Subsystem of AGORA2 Escherichia coli KTE111, a genome-scale metabolic model of Escherichia coli KTE111, version 2.01. It holds 1153 reactions.

- SCH 57871 Glucuronide [extracellular space] ⇌ SCH 57871 Glucuronide [periplasm]. SCH 57871 Glucuronide diffusion extracellular to periplasm, no gene assigned.
- proton [periplasm] + SCH 57871 Glucuronide [periplasm] → proton [cytosol] + SCH 57871 Glucuronide [cytosol]. Glucuronate transport in via proton symport SCH 57871 Glucuronide, periplasmatic, no gene assigned.
- SCH 57871 [cytosol] → SCH 57871 [periplasm]. beta-glucuronidase reaction product export SCH 57871, periplasmatic, no gene assigned.
- SCH 57871 [extracellular space] ⇌ SCH 57871 [periplasm]. SCH 57871 diffusion extracellular to periplasm, no gene assigned.
- selenite [extracellular space] ⇌ selenite [periplasm]. selenite diffusion extracellular to periplasm, no gene assigned.
- selenate [extracellular space] ⇌ selenate [periplasm]. selenate diffusion extracellular to periplasm, no gene assigned.
- D-serine [extracellular space] ⇌ D-serine [periplasm]. D-serine diffusion extracellular to periplasm, no gene assigned.
- proton [periplasm] + D-serine [periplasm] ⇌ proton [cytosol] + D-serine [cytosol]. d_Serine transport via proton symport, periplasmatic, no gene assigned.
- L-serine [extracellular space] ⇌ L-serine [periplasm]. L-serine diffusion extracellular to periplasm, no gene assigned.
- proton [periplasm] + L-serine [periplasm] → proton [cytosol] + L-serine [cytosol]. Major Facilitator (Mfs) Tcdb:2.A.18.8.1, periplasmatic, no gene assigned.
- L-serine [periplasm] ⇌ L-serine [cytosol]. Major Facilitator (Mfs) Tcdb:2.A.1.44.1, periplasmatic, no gene assigned.
- Nw 1689 Acyl Glucuronide [extracellular space] ⇌ Nw 1689 Acyl Glucuronide [periplasm]. Nw 1689 Acyl Glucuronide diffusion extracellular to periplasm, no gene assigned.
- proton [periplasm] + Nw 1689 Acyl Glucuronide [periplasm] → proton [cytosol] + Nw 1689 Acyl Glucuronide [cytosol]. Glucuronate transport in via proton symport Nw 1689 Acyl Glucuronide, periplasmatic, no gene assigned.
- Nw 1689 (N-Dealkylated Safinamide) [cytosol] → Nw 1689 (N-Dealkylated Safinamide) [periplasm]. beta-glucuronidase reaction product export Nw 1689 (N-Dealkylated Safinamide), periplasmatic, no gene assigned.
- Nw 1689 (N-Dealkylated Safinamide) [extracellular space] ⇌ Nw 1689 (N-Dealkylated Safinamide) [periplasm]. Nw 1689 (N-Dealkylated Safinamide) diffusion extracellular to periplasm, no gene assigned.
- Sulfathiazole Glucuronide [extracellular space] ⇌ Sulfathiazole Glucuronide [periplasm]. Sulfathiazole Glucuronide diffusion extracellular to periplasm, no gene assigned.
- proton [periplasm] + Sulfathiazole Glucuronide [periplasm] → proton [cytosol] + Sulfathiazole Glucuronide [cytosol]. Glucuronate transport in via proton symport Sulfathiazole Glucuronide, periplasmatic, no gene assigned.
- Sulfathiazole [cytosol] → Sulfathiazole [periplasm]. beta-glucuronidase reaction product export Sulfathiazole, periplasmatic, no gene assigned.
- Sulfathiazole [extracellular space] ⇌ Sulfathiazole [periplasm]. Sulfathiazole diffusion extracellular to periplasm, no gene assigned.
- Siroheme [extracellular space] ⇌ Siroheme [periplasm]. Siroheme diffusion extracellular to periplasm, no gene assigned.
- ATP [cytosol] + Water [cytosol] + Siroheme [periplasm] → ADP [cytosol] + proton [cytosol] + hydrogenphosphate [cytosol] + Siroheme [cytosol]. Siroheme transport via ABC system, periplasmatic, no gene assigned.
- simvastatin-acyl-glucuronide [extracellular space] ⇌ simvastatin-acyl-glucuronide [periplasm]. simvastatin-acyl-glucuronide diffusion extracellular to periplasm, no gene assigned.
- proton [periplasm] + simvastatin-acyl-glucuronide [periplasm] → proton [cytosol] + simvastatin-acyl-glucuronide [cytosol]. Glucuronate transport in via proton symport simvastatin-acyl-glucuronide, periplasmatic, no gene assigned.
- 2-Sulfamoylacetylphenol Glucuronide [extracellular space] ⇌ 2-Sulfamoylacetylphenol Glucuronide [periplasm]. 2-Sulfamoylacetylphenol Glucuronide diffusion extracellular to periplasm, no gene assigned.
- proton [periplasm] + 2-Sulfamoylacetylphenol Glucuronide [periplasm] → proton [cytosol] + 2-Sulfamoylacetylphenol Glucuronide [cytosol]. Glucuronate transport in via proton symport 2-Sulfamoylacetylphenol Glucuronide, periplasmatic, no gene assigned.
- 2-Sulfamoylacetylphenol [cytosol] → 2-Sulfamoylacetylphenol [periplasm]. beta-glucuronidase reaction product export 2-Sulfamoylacetylphenol, periplasmatic, no gene assigned.
- 2-Sulfamoylacetylphenol [extracellular space] ⇌ 2-Sulfamoylacetylphenol [periplasm]. 2-Sulfamoylacetylphenol diffusion extracellular to periplasm, no gene assigned.
- simvastatin dihydroxy acid form [cytosol] → simvastatin dihydroxy acid form [periplasm]. beta-glucuronidase reaction product export simvastatin dihydroxy acid form, periplasmatic, no gene assigned.
- simvastatin dihydroxy acid form [extracellular space] ⇌ simvastatin dihydroxy acid form [periplasm]. simvastatin dihydroxy acid form diffusion extracellular to periplasm, no gene assigned.
- SN38 glucuronide [extracellular space] ⇌ SN38 glucuronide [periplasm]. SN38 glucuronide diffusion extracellular to periplasm, no gene assigned.
- proton [periplasm] + SN38 glucuronide [periplasm] → proton [cytosol] + SN38 glucuronide [cytosol]. Glucuronate transport in via proton symport SN38 glucuronide, periplasmatic, no gene assigned.
- SN-38 [cytosol] → SN-38 [periplasm]. beta-glucuronidase reaction product export SN-38 (active metabolite of irinotecan), periplasmatic, no gene assigned.
- SN-38 [extracellular space] ⇌ SN-38 [periplasm]. SN-38 diffusion extracellular to periplasm, no gene assigned.
- sulfate [extracellular space] ⇌ sulfate [periplasm]. sulfate diffusion extracellular to periplasm, no gene assigned.
- proton [periplasm] + sulfate [periplasm] ⇌ proton [cytosol] + sulfate [cytosol]. sulfate transport in via proton symport, periplasmatic, no gene assigned.
- ATP [cytosol] + Water [cytosol] + sulfate [periplasm] → ADP [cytosol] + proton [cytosol] + hydrogenphosphate [cytosol] + sulfate [cytosol]. sulfate transport via ABC system, periplasmatic (EC 3.6.3.25), no gene assigned.
- Spermidine [extracellular space] ⇌ Spermidine [periplasm]. Spermidine diffusion extracellular to periplasm, no gene assigned.
- ATP [cytosol] + Water [cytosol] + Spermidine [periplasm] → ADP [cytosol] + proton [cytosol] + hydrogenphosphate [cytosol] + Spermidine [cytosol]. spermidine transport via ABC system, periplasmatic (EC 3.6.3.31), no gene assigned.
- Sulfinpyrazone Glucuronide [extracellular space] ⇌ Sulfinpyrazone Glucuronide [periplasm]. Sulfinpyrazone Glucuronide diffusion extracellular to periplasm, no gene assigned.
- proton [periplasm] + Sulfinpyrazone Glucuronide [periplasm] → proton [cytosol] + Sulfinpyrazone Glucuronide [cytosol]. Glucuronate transport in via proton symport Sulfinpyrazone Glucuronide, periplasmatic, no gene assigned.
- Sulfinpyrazone Sulfone Glucuronide [extracellular space] ⇌ Sulfinpyrazone Sulfone Glucuronide [periplasm]. Sulfinpyrazone Sulfone Glucuronide diffusion extracellular to periplasm, no gene assigned.
- proton [periplasm] + Sulfinpyrazone Sulfone Glucuronide [periplasm] → proton [cytosol] + Sulfinpyrazone Sulfone Glucuronide [cytosol]. Glucuronate transport in via proton symport Sulfinpyrazone Sulfone Glucuronide, periplasmatic, no gene assigned.
- Sulfinpyrazone Sulfone [cytosol] → Sulfinpyrazone Sulfone [periplasm]. beta-glucuronidase reaction product export Sulfinpyrazone Sulfone, periplasmatic, no gene assigned.
- Sulfinpyrazone Sulfone [extracellular space] ⇌ Sulfinpyrazone Sulfone [periplasm]. Sulfinpyrazone Sulfone diffusion extracellular to periplasm, no gene assigned.
- Sulfinpyrazone [cytosol] → Sulfinpyrazone [periplasm]. beta-glucuronidase reaction product export Sulfinpyrazone, periplasmatic, no gene assigned.
- Sulfinpyrazone [extracellular space] ⇌ Sulfinpyrazone [periplasm]. Sulfinpyrazone diffusion extracellular to periplasm, no gene assigned.
- Sitagliptin M3 (Ether Glucuronide Conjugate Of A Hydroxylated Derivative) [extracellular space] ⇌ Sitagliptin M3 (Ether Glucuronide Conjugate Of A Hydroxylated Derivative) [periplasm]. Sitagliptin M3 (Ether Glucuronide Conjugate Of A Hydroxylated Derivative) diffusion extracellular to periplasm, no gene assigned.
- proton [periplasm] + Sitagliptin M3 (Ether Glucuronide Conjugate Of A Hydroxylated Derivative) [periplasm] → proton [cytosol] + Sitagliptin M3 (Ether Glucuronide Conjugate Of A Hydroxylated Derivative) [cytosol]. Glucuronate transport in via proton symport Sitagliptin M3 (Ether Glucuronide Conjugate Of A Hydroxylated Derivative), periplasm... <Preview truncated at 128 characters>, no gene assigned.
- Sitagliptin M4 (N-Carbomyl Glucuronide Conjugate) [extracellular space] ⇌ Sitagliptin M4 (N-Carbomyl Glucuronide Conjugate) [periplasm]. Sitagliptin M4 (N-Carbomyl Glucuronide Conjugate) diffusion extracellular to periplasm, no gene assigned.
- proton [periplasm] + Sitagliptin M4 (N-Carbomyl Glucuronide Conjugate) [periplasm] → proton [cytosol] + Sitagliptin M4 (N-Carbomyl Glucuronide Conjugate) [cytosol]. Glucuronate transport in via proton symport Sitagliptin M4 (N-Carbomyl Glucuronide Conjugate), periplasmatic, no gene assigned.
- Sitagliptin [cytosol] → Sitagliptin [periplasm]. beta-glucuronidase reaction product export Sitagliptin, periplasmatic, no gene assigned.
- Sitagliptin [extracellular space] ⇌ Sitagliptin [periplasm]. Sitagliptin diffusion extracellular to periplasm, no gene assigned.
- Stachyose [extracellular space] ⇌ Stachyose [periplasm]. Stachyose diffusion extracellular to periplasm, no gene assigned.
- ATP [cytosol] + Water [cytosol] + Stachyose [periplasm] → ADP [cytosol] + proton [cytosol] + hydrogenphosphate [cytosol] + Stachyose [cytosol]. stachyose transport via ABC system (import), periplasmatic, no gene assigned.
- Sucrose [extracellular space] ⇌ Sucrose [periplasm]. Sucrose diffusion extracellular to periplasm, no gene assigned.
- Phosphoenolpyruvate [cytosol] + Sucrose [periplasm] → Pyruvate [cytosol] + Sucrose 6-phosphate [cytosol]. sucrose transport via PEP:Pyr PTS, periplasmatic, no gene assigned.
- sulfoacetate [extracellular space] ⇌ sulfoacetate [periplasm]. sulfoacetate diffusion extracellular to periplasm, no gene assigned.
- ATP [cytosol] + Water [cytosol] + sulfoacetate [periplasm] → ADP [cytosol] + proton [cytosol] + hydrogenphosphate [cytosol] + sulfoacetate [cytosol]. sulfoacetate transport via ABC system, periplasmatic, no gene assigned.
- S-4-Hydroxywarfarin Glucuronate [extracellular space] ⇌ S-4-Hydroxywarfarin Glucuronate [periplasm]. S-4-Hydroxywarfarin Glucuronate diffusion extracellular to periplasm, no gene assigned.
- S-4-Hydroxywarfarin Glucuronate [periplasm] + proton [periplasm] → S-4-Hydroxywarfarin Glucuronate [cytosol] + proton [cytosol]. Glucuronate transport in via proton symport S-4-Hydroxywarfarin Glucuronate, periplasmatic, no gene assigned.
- S-4-Hydroxywarfarin [cytosol] → S-4-Hydroxywarfarin [periplasm]. beta-glucuronidase reaction product export S-4-Hydroxywarfarin, periplasmatic, no gene assigned.
- S-4-Hydroxywarfarin [extracellular space] ⇌ S-4-Hydroxywarfarin [periplasm]. S-4-Hydroxywarfarin diffusion extracellular to periplasm, no gene assigned.
- S-6-Hydroxywarfarin Glucuronate [extracellular space] ⇌ S-6-Hydroxywarfarin Glucuronate [periplasm]. S-6-Hydroxywarfarin Glucuronate diffusion extracellular to periplasm, no gene assigned.
- S-6-Hydroxywarfarin Glucuronate [periplasm] + proton [periplasm] → S-6-Hydroxywarfarin Glucuronate [cytosol] + proton [cytosol]. Glucuronate transport in via proton symport S-6-Hydroxywarfarin Glucuronate, periplasmatic, no gene assigned.
- S-6-Hydroxywarfarin [cytosol] → S-6-Hydroxywarfarin [periplasm]. beta-glucuronidase reaction product export S-6-Hydroxywarfarin, periplasmatic, no gene assigned.
- S-6-Hydroxywarfarin [extracellular space] ⇌ S-6-Hydroxywarfarin [periplasm]. S-6-Hydroxywarfarin diffusion extracellular to periplasm, no gene assigned.
- D-Tagaturonate [extracellular space] ⇌ D-Tagaturonate [periplasm]. D-Tagaturonate diffusion extracellular to periplasm, no gene assigned.
- ATP [cytosol] + Water [cytosol] + D-Tagaturonate [periplasm] → ADP [cytosol] + proton [cytosol] + hydrogenphosphate [cytosol] + D-Tagaturonate [cytosol]. D-Tagaturonate transport via ABC system, periplasmatic, no gene assigned.
- N-(2-Methyl-3-Chlorophenyl)-Anthranilic Acid [extracellular space] ⇌ N-(2-Methyl-3-Chlorophenyl)-Anthranilic Acid [periplasm]. N-(2-Methyl-3-Chlorophenyl)-Anthranilic Acid diffusion extracellular to periplasm, no gene assigned.
- proton [periplasm] + N-(2-Methyl-3-Chlorophenyl)-Anthranilic Acid [periplasm] → proton [cytosol] + N-(2-Methyl-3-Chlorophenyl)-Anthranilic Acid [cytosol]. Glucuronate transport in via proton symport N-(2-Methyl-3-Chlorophenyl)-Anthranilic Acid, periplasmatic, no gene assigned.
- Taurine [extracellular space] ⇌ Taurine [periplasm]. Taurine diffusion extracellular to periplasm, no gene assigned.
- ATP [cytosol] + Water [cytosol] + Taurine [periplasm] → ADP [cytosol] + proton [cytosol] + hydrogenphosphate [cytosol] + Taurine [cytosol]. taurine transport via ABC system, periplasmatic (EC 3.6.3.36), no gene assigned.
- taurocholate [extracellular space] ⇌ taurocholate [periplasm]. Taurocholate diffusion extracellular to periplasm, no gene assigned.
- taurochenodeoxycholate [extracellular space] ⇌ taurochenodeoxycholate [periplasm]. taurochenodeoxycholate diffusion extracellular to periplasm, no gene assigned.
- Taurodeoxycholic acid [extracellular space] ⇌ Taurodeoxycholic acid [periplasm]. Taurodeoxycholic acid diffusion extracellular to periplasm, no gene assigned.
- Troglitazone Glucuronide [extracellular space] ⇌ Troglitazone Glucuronide [periplasm]. Troglitazone Glucuronide diffusion extracellular to periplasm, no gene assigned.
- proton [periplasm] + Troglitazone Glucuronide [periplasm] → proton [cytosol] + Troglitazone Glucuronide [cytosol]. Glucuronate transport in via proton symport Troglitazone Glucuronide, periplasmatic, no gene assigned.
- Troglitazone [cytosol] → Troglitazone [periplasm]. beta-glucuronidase reaction product export Troglitazone, periplasmatic, no gene assigned.
- Troglitazone [extracellular space] ⇌ Troglitazone [periplasm]. Troglitazone diffusion extracellular to periplasm, no gene assigned.
- 5,6,7,8-Tetrahydrofolate [cytosol] → 5,6,7,8-Tetrahydrofolate [periplasm]. Tetrahydrofolate secretion, periplasmatic, no gene assigned.
- 5,6,7,8-Tetrahydrofolate [extracellular space] ⇌ 5,6,7,8-Tetrahydrofolate [periplasm]. 5,6,7,8-Tetrahydrofolate diffusion extracellular to periplasm, no gene assigned.
- Thiamin [extracellular space] ⇌ Thiamin [periplasm]. Thiamin diffusion extracellular to periplasm, no gene assigned.
- ATP [cytosol] + Water [cytosol] + Thiamin [periplasm] → ADP [cytosol] + proton [cytosol] + hydrogenphosphate [cytosol] + Thiamin [cytosol]. thiamine transport via ABC system, periplasmatic, no gene assigned.
- Thiamin [cytosol] → Thiamin [periplasm]. Thiamine export via diffusion, periplasmatic, no gene assigned.
- L-threonine [extracellular space] ⇌ L-threonine [periplasm]. L-threonine diffusion extracellular to periplasm, no gene assigned.
- proton [periplasm] + L-threonine [periplasm] ⇌ proton [cytosol] + L-threonine [cytosol]. L-threonine reversible transport via proton symport, periplasmatic, no gene assigned.
- thiomethyl-sulphoxide-conjugate-acetaminophen [cytosol] → thiomethyl-sulphoxide-conjugate-acetaminophen [periplasm]. beta-glucuronidase reaction product export thiomethyl-sulphoxide-conjugate-acetaminophen, periplasmatic, no gene assigned.
- thiomethyl-sulphoxide-conjugate-acetaminophen [extracellular space] ⇌ thiomethyl-sulphoxide-conjugate-acetaminophen [periplasm]. thiomethyl-sulphoxide-conjugate-acetaminophen diffusion extracellular to periplasm, no gene assigned.
- Thymidine [extracellular space] ⇌ Thymidine [periplasm]. Thymidine diffusion extracellular to periplasm, no gene assigned.
- proton [periplasm] + Thymidine [periplasm] ⇌ proton [cytosol] + Thymidine [cytosol]. Thymidine Transport in via Proton Symport Reversible, periplasmatic, no gene assigned.
- Sodium [periplasm] + Thymidine [periplasm] → Sodium [cytosol] + Thymidine [cytosol]. Thymidine Transport in via Sodium Symport, periplasmatic, no gene assigned.
- Tolfenamic Acid 1A [cytosol] → Tolfenamic Acid 1A [periplasm]. beta-glucuronidase reaction product export Tolfenamic Acid 1A, periplasmatic, no gene assigned.
- Tolfenamic Acid 1A [extracellular space] ⇌ Tolfenamic Acid 1A [periplasm]. Tolfenamic Acid 1A diffusion extracellular to periplasm, no gene assigned.
- Tolfenamic Acid 1B [cytosol] → Tolfenamic Acid 1B [periplasm]. beta-glucuronidase reaction product export Tolfenamic Acid 1B, periplasmatic, no gene assigned.
- Tolfenamic Acid 1B [extracellular space] ⇌ Tolfenamic Acid 1B [periplasm]. Tolfenamic Acid 1B diffusion extracellular to periplasm, no gene assigned.
- Tolfenamic Acid 1X [cytosol] → Tolfenamic Acid 1X [periplasm]. beta-glucuronidase reaction product export Tolfenamic Acid 1X, periplasmatic, no gene assigned.
- Tolfenamic Acid 1X [extracellular space] ⇌ Tolfenamic Acid 1X [periplasm]. Tolfenamic Acid 1X diffusion extracellular to periplasm, no gene assigned.
- Tolfenamic Acid 2A [cytosol] → Tolfenamic Acid 2A [periplasm]. beta-glucuronidase reaction product export Tolfenamic Acid 2A, periplasmatic, no gene assigned.
- Tolfenamic Acid 2A [extracellular space] ⇌ Tolfenamic Acid 2A [periplasm]. Tolfenamic Acid 2A diffusion extracellular to periplasm, no gene assigned.
- Tolfenamic Acid 2 [cytosol] → Tolfenamic Acid 2 [periplasm]. beta-glucuronidase reaction product export Tolfenamic Acid 2, periplasmatic, no gene assigned.
- Tolfenamic Acid 2 [extracellular space] ⇌ Tolfenamic Acid 2 [periplasm]. Tolfenamic Acid 2 diffusion extracellular to periplasm, no gene assigned.
- Tolfenamic Acid 3 [cytosol] → Tolfenamic Acid 3 [periplasm]. beta-glucuronidase reaction product export Tolfenamic Acid 3, periplasmatic, no gene assigned.
- Tolfenamic Acid 3 [extracellular space] ⇌ Tolfenamic Acid 3 [periplasm]. Tolfenamic Acid 3 diffusion extracellular to periplasm, no gene assigned.
- Tolfenamic Acid 4 [cytosol] → Tolfenamic Acid 4 [periplasm]. beta-glucuronidase reaction product export Tolfenamic Acid 4, periplasmatic, no gene assigned.
- Tolfenamic Acid 4 [extracellular space] ⇌ Tolfenamic Acid 4 [periplasm]. Tolfenamic Acid 4 diffusion extracellular to periplasm, no gene assigned.
- N-(2-Hydroxymethyl-3-Chlorophenyl)-Anthranilic Acid [extracellular space] ⇌ N-(2-Hydroxymethyl-3-Chlorophenyl)-Anthranilic Acid [periplasm]. N-(2-Hydroxymethyl-3-Chlorophenyl)-Anthranilic Acid  diffusion extracellular to periplasm, no gene assigned.
- proton [periplasm] + N-(2-Hydroxymethyl-3-Chlorophenyl)-Anthranilic Acid [periplasm] → proton [cytosol] + N-(2-Hydroxymethyl-3-Chlorophenyl)-Anthranilic Acid [cytosol]. Glucuronate transport in via proton symport N-(2-Hydroxymethyl-3-Chlorophenyl)-Anthranilic Acid, periplasmatic, no gene assigned.
- N-(2-Hydroxymethyl-3-Chloro-4-Hydroxyphenyl)-Anthranilic Acid [extracellular space] ⇌ N-(2-Hydroxymethyl-3-Chloro-4-Hydroxyphenyl)-Anthranilic Acid [periplasm]. N-(2-Hydroxymethyl-3-Chloro-4-Hydroxyphenyl)-Anthranilic Acid  diffusion extracellular to periplasm, no gene assigned.
- proton [periplasm] + N-(2-Hydroxymethyl-3-Chloro-4-Hydroxyphenyl)-Anthranilic Acid [periplasm] → proton [cytosol] + N-(2-Hydroxymethyl-3-Chloro-4-Hydroxyphenyl)-Anthranilic Acid [cytosol]. Glucuronate transport in via proton symport N-(2-Hydroxymethyl-3-Chloro-4-Hydroxyphenyl)-Anthranilic Acid, periplasmatic, no gene assigned.
- N-(2-Formyl-3-Chlorophenyl) Anthranilic Acid [extracellular space] ⇌ N-(2-Formyl-3-Chlorophenyl) Anthranilic Acid [periplasm]. N-(2-Formyl-3-Chlorophenyl) Anthranilic Acid  diffusion extracellular to periplasm, no gene assigned.
- proton [periplasm] + N-(2-Formyl-3-Chlorophenyl) Anthranilic Acid [periplasm] → proton [cytosol] + N-(2-Formyl-3-Chlorophenyl) Anthranilic Acid [cytosol]. Glucuronate transport in via proton symport N-(2-Formyl-3-Chlorophenyl) Anthranilic Acid, periplasmatic, no gene assigned.
- Tolfenamic Acid M4A [extracellular space] ⇌ Tolfenamic Acid M4A [periplasm]. Tolfenamic Acid M4A diffusion extracellular to periplasm, no gene assigned.
- proton [periplasm] + Tolfenamic Acid M4A [periplasm] → proton [cytosol] + Tolfenamic Acid M4A [cytosol]. Glucuronate transport in via proton symport Tolfenamic Acid M4A, periplasmatic, no gene assigned.
- N-(2-Methyl-3- Chloro-4-Hydroxyphenyl)-Anthranilic Acid [extracellular space] ⇌ N-(2-Methyl-3- Chloro-4-Hydroxyphenyl)-Anthranilic Acid [periplasm]. N-(2-Methyl-3- Chloro-4-Hydroxyphenyl)-Anthranilic Acid  diffusion extracellular to periplasm, no gene assigned.
- proton [periplasm] + N-(2-Methyl-3- Chloro-4-Hydroxyphenyl)-Anthranilic Acid [periplasm] → proton [cytosol] + N-(2-Methyl-3- Chloro-4-Hydroxyphenyl)-Anthranilic Acid [cytosol]. Glucuronate transport in via proton symport N-(2-Methyl-3- Chloro-4-Hydroxyphenyl)-Anthranilic Acid, periplasmatic, no gene assigned.
- Tolfenamic Acid M5A [extracellular space] ⇌ Tolfenamic Acid M5A [periplasm]. Tolfenamic Acid M5A diffusion extracellular to periplasm, no gene assigned.
- proton [periplasm] + Tolfenamic Acid M5A [periplasm] → proton [cytosol] + Tolfenamic Acid M5A [cytosol]. Glucuronate transport in via proton symport Tolfenamic Acid M5A, periplasmatic, no gene assigned.
- Tolfenamic Acid M5B [extracellular space] ⇌ Tolfenamic Acid M5B [periplasm]. Tolfenamic Acid M5B diffusion extracellular to periplasm, no gene assigned.
- proton [periplasm] + Tolfenamic Acid M5B [periplasm] → proton [cytosol] + Tolfenamic Acid M5B [cytosol]. Glucuronate transport in via proton symport Tolfenamic Acid M5B, periplasmatic, no gene assigned.
- N-(2-Methyl-3-Chloro-5-Hydroxyphenyl)-Anthranilic Acid [extracellular space] ⇌ N-(2-Methyl-3-Chloro-5-Hydroxyphenyl)-Anthranilic Acid [periplasm]. N-(2-Methyl-3-Chloro-5-Hydroxyphenyl)-Anthranilic Acid  diffusion extracellular to periplasm, no gene assigned.
- proton [periplasm] + N-(2-Methyl-3-Chloro-5-Hydroxyphenyl)-Anthranilic Acid [periplasm] → proton [cytosol] + N-(2-Methyl-3-Chloro-5-Hydroxyphenyl)-Anthranilic Acid [cytosol]. Glucuronate transport in via proton symport N-(2-Methyl-3-Chloro-5-Hydroxyphenyl)-Anthranilic Acid, periplasmatic, no gene assigned.
- N-(2-Methyl-3-Chloro-5-Hydroxyphenyl)-Anthranilic Acid [cytosol] → N-(2-Methyl-3-Chloro-5-Hydroxyphenyl)-Anthranilic Acid [periplasm]. beta-glucuronidase reaction product export N-(2-Methyl-3-Chloro-5-Hydroxyphenyl)-Anthranilic Acid, periplasmatic, no gene assigned.
- N-(2-Carboxy-3-Chlorophenyl)-Anthranilic Acid [extracellular space] ⇌ N-(2-Carboxy-3-Chlorophenyl)-Anthranilic Acid [periplasm]. N-(2-Carboxy-3-Chlorophenyl)-Anthranilic Acid  diffusion extracellular to periplasm, no gene assigned.
- proton [periplasm] + N-(2-Carboxy-3-Chlorophenyl)-Anthranilic Acid [periplasm] → proton [cytosol] + N-(2-Carboxy-3-Chlorophenyl)-Anthranilic Acid [cytosol]. Glucuronate transport in via proton symport N-(2-Carboxy-3-Chlorophenyl)-Anthranilic Acid, periplasmatic, no gene assigned.
- N-(2-Methyl-3-Chloro-4-Metoxyphenyl)-Anthranilic Acid [extracellular space] ⇌ N-(2-Methyl-3-Chloro-4-Metoxyphenyl)-Anthranilic Acid [periplasm]. N-(2-Methyl-3-Chloro-4-Metoxyphenyl)-Anthranilic Acid  diffusion extracellular to periplasm, no gene assigned.
- proton [periplasm] + N-(2-Methyl-3-Chloro-4-Metoxyphenyl)-Anthranilic Acid [periplasm] → proton [cytosol] + N-(2-Methyl-3-Chloro-4-Metoxyphenyl)-Anthranilic Acid [cytosol]. Glucuronate transport in via proton symport N-(2-Methyl-3-Chloro-4-Metoxyphenyl)-Anthranilic Acid, periplasmatic, no gene assigned.
- Tolfenamic Acid [cytosol] → Tolfenamic Acid [periplasm]. beta-glucuronidase reaction product export Tolfenamic Acid, periplasmatic, no gene assigned.
- Tolfenamic Acid [extracellular space] ⇌ Tolfenamic Acid [periplasm]. Tolfenamic Acid diffusion extracellular to periplasm, no gene assigned.
- Telmisartan Glucuronide [extracellular space] ⇌ Telmisartan Glucuronide [periplasm]. Telmisartan Glucuronide diffusion extracellular to periplasm, no gene assigned.
- proton [periplasm] + Telmisartan Glucuronide [periplasm] → proton [cytosol] + Telmisartan Glucuronide [cytosol]. Glucuronate transport in via proton symport Telmisartan Glucuronide, periplasmatic, no gene assigned.
- Telmisartan [cytosol] → Telmisartan [periplasm]. beta-glucuronidase reaction product export Telmisartan, periplasmatic, no gene assigned.
- Telmisartan [extracellular space] ⇌ Telmisartan [periplasm]. Telmisartan diffusion extracellular to periplasm, no gene assigned.
- thiomethyl-conjugate-acetaminophen [cytosol] → thiomethyl-conjugate-acetaminophen [periplasm]. beta-glucuronidase reaction product export thiomethyl-conjugate-acetaminophen, periplasmatic, no gene assigned.
- thiomethyl-conjugate-acetaminophen [extracellular space] ⇌ thiomethyl-conjugate-acetaminophen [periplasm]. thiomethyl-conjugate-acetaminophen diffusion extracellular to periplasm, no gene assigned.
- Trimethylamine N-oxide [extracellular space] ⇌ Trimethylamine N-oxide [periplasm]. Trimethylamine N-oxide diffusion extracellular to periplasm, no gene assigned.
- trimethylamine [extracellular space] ⇌ trimethylamine [periplasm]. trimethylamine diffusion extracellular to periplasm, no gene assigned.
- Tolcapone N-Acetyl Amino Glucuronide [extracellular space] ⇌ Tolcapone N-Acetyl Amino Glucuronide [periplasm]. Tolcapone N-Acetyl Amino Glucuronide diffusion extracellular to periplasm, no gene assigned.
- proton [periplasm] + Tolcapone N-Acetyl Amino Glucuronide [periplasm] → proton [cytosol] + Tolcapone N-Acetyl Amino Glucuronide [cytosol]. Glucuronate transport in via proton symport Tolcapone N-Acetyl Amino Glucuronide, periplasmatic, no gene assigned.
- Tolcapone N-Acetyl Amino Metabolite [cytosol] → Tolcapone N-Acetyl Amino Metabolite [periplasm]. beta-glucuronidase reaction product export Tolcapone N-Acetyl Amino Metabolite, periplasmatic, no gene assigned.
- Tolcapone N-Acetyl Amino Metabolite [extracellular space] ⇌ Tolcapone N-Acetyl Amino Metabolite [periplasm]. Tolcapone N-Acetyl Amino Metabolite diffusion extracellular to periplasm, no gene assigned.
- Tolcapone Amine Glucuronide [extracellular space] ⇌ Tolcapone Amine Glucuronide [periplasm]. Tolcapone Amine Glucuronide diffusion extracellular to periplasm, no gene assigned.
- proton [periplasm] + Tolcapone Amine Glucuronide [periplasm] → proton [cytosol] + Tolcapone Amine Glucuronide [cytosol]. Glucuronate transport in via proton symport Tolcapone Amine Glucuronide, periplasmatic, no gene assigned.
- Tolcapone Amine Derivative [cytosol] → Tolcapone Amine Derivative [periplasm]. beta-glucuronidase reaction product export Tolcapone Amine Derivative, periplasmatic, no gene assigned.
- Tolcapone Amine Derivative [extracellular space] ⇌ Tolcapone Amine Derivative [periplasm]. Tolcapone Amine Derivative diffusion extracellular to periplasm, no gene assigned.
- Tolcapone 3-Beta-D-Glucuronide [extracellular space] ⇌ Tolcapone 3-Beta-D-Glucuronide [periplasm]. Tolcapone 3-Beta-D-Glucuronide diffusion extracellular to periplasm, no gene assigned.
- proton [periplasm] + Tolcapone 3-Beta-D-Glucuronide [periplasm] → proton [cytosol] + Tolcapone 3-Beta-D-Glucuronide [cytosol]. Glucuronate transport in via proton symport Tolcapone 3-Beta-D-Glucuronide, periplasmatic, no gene assigned.
- Tolcapone [cytosol] → Tolcapone [periplasm]. beta-glucuronidase reaction product export Tolcapone?Ñ?è, periplasmatic, no gene assigned.
- Tolcapone [extracellular space] ⇌ Tolcapone [periplasm]. Tolcapone?Ñ?è diffusion extracellular to periplasm, no gene assigned.
- Tempol Hydroxylamine [cytosol] → Tempol Hydroxylamine [periplasm]. beta-glucuronidase reaction product export Tempol Hydroxylamine, periplasmatic, no gene assigned.
- Tempol Hydroxylamine [extracellular space] ⇌ Tempol Hydroxylamine [periplasm]. Tempol Hydroxylamine diffusion extracellular to periplasm, no gene assigned.
- Tempol 1-O-Glucuronide And 4-O-Glucoside [extracellular space] ⇌ Tempol 1-O-Glucuronide And 4-O-Glucoside [periplasm]. Tempol 1-O-Glucuronide And 4-O-Glucoside diffusion extracellular to periplasm, no gene assigned.
- proton [periplasm] + Tempol 1-O-Glucuronide And 4-O-Glucoside [periplasm] → proton [cytosol] + Tempol 1-O-Glucuronide And 4-O-Glucoside [cytosol]. Glucuronate transport in via proton symport Tempol 1-O-Glucuronide And 4-O-Glucoside, periplasmatic, no gene assigned.
- Tempol 4-O-Glucuronide [extracellular space] ⇌ Tempol 4-O-Glucuronide [periplasm]. Tempol 4-O-Glucuronide diffusion extracellular to periplasm, no gene assigned.
- proton [periplasm] + Tempol 4-O-Glucuronide [periplasm] → proton [cytosol] + Tempol 4-O-Glucuronide [cytosol]. Glucuronate transport in via proton symport Tempol 4-O-Glucuronide, periplasmatic, no gene assigned.
- Tempol 4-O-Glucoside [cytosol] → Tempol 4-O-Glucoside [periplasm]. beta-glucuronidase reaction product export Tempol 4-O-Glucoside, periplasmatic, no gene assigned.
- Tempol 4-O-Glucoside [extracellular space] ⇌ Tempol 4-O-Glucoside [periplasm]. Tempol 4-O-Glucoside diffusion extracellular to periplasm, no gene assigned.
- Trehalose [extracellular space] ⇌ Trehalose [periplasm]. Trehalose diffusion extracellular to periplasm, no gene assigned.
- Phosphoenolpyruvate [cytosol] + Trehalose [periplasm] → Pyruvate [cytosol] + alpha,alpha-Trehalose 6-phosphate [cytosol]. trehalose transport via PEP:Pyr PTS, periplasmatic (EC 2.7.1.69), no gene assigned.
- L-tryptophan [extracellular space] ⇌ L-tryptophan [periplasm]. L-tryptophan diffusion extracellular to periplasm, no gene assigned.
- proton [periplasm] + L-tryptophan [periplasm] ⇌ proton [cytosol] + L-tryptophan [cytosol]. L-tryptophan reversible transport via proton symport, periplasmatic, no gene assigned.
- thiomethyl-sulphoxide-acetaminophen-glucuronide [extracellular space] ⇌ thiomethyl-sulphoxide-acetaminophen-glucuronide [periplasm]. thiomethyl-sulphoxide-acetaminophen-glucuronide diffusion extracellular to periplasm, no gene assigned.
- proton [periplasm] + thiomethyl-sulphoxide-acetaminophen-glucuronide [periplasm] → proton [cytosol] + thiomethyl-sulphoxide-acetaminophen-glucuronide [cytosol]. Glucuronate transport in via proton symport thiomethyl-sulphoxide-acetaminophen-glucuronide, periplasmatic, no gene assigned.
- thiosulfate(2-) [extracellular space] ⇌ thiosulfate(2-) [periplasm]. thiosulfate(2-) diffusion extracellular to periplasm, no gene assigned.
- ATP [cytosol] + Water [cytosol] + thiosulfate(2-) [periplasm] → ADP [cytosol] + proton [cytosol] + hydrogenphosphate [cytosol] + thiosulfate(2-) [cytosol]. thiosulfate transport via ABC system, periplasmatic (EC 3.6.3.25), no gene assigned.
- tetradecanoate (n-C14:0) [extracellular space] ⇌ tetradecanoate (n-C14:0) [periplasm]. tetradecanoate (n-C14:0) diffusion extracellular to periplasm, no gene assigned.
- proton [periplasm] + tetradecanoate (n-C14:0) [periplasm] → proton [cytosol] + tetradecanoate (n-C14:0) [cytosol]. Tetradecanoate transport via proton symport, periplasmatic, no gene assigned.
- L-tyrosine [extracellular space] ⇌ L-tyrosine [periplasm]. L-tyrosine diffusion extracellular to periplasm, no gene assigned.
- proton [periplasm] + L-tyrosine [periplasm] ⇌ proton [cytosol] + L-tyrosine [cytosol]. L-tyrosine reversible transport via proton symport, periplasmatic, no gene assigned.
- uracil [extracellular space] ⇌ uracil [periplasm]. uracil diffusion extracellular to periplasm, no gene assigned.
- proton [periplasm] + uracil [periplasm] → proton [cytosol] + uracil [cytosol]. uracil transport in via proton symport, periplasmatic, no gene assigned.
- Uridine [extracellular space] ⇌ Uridine [periplasm]. Uridine diffusion extracellular to periplasm, no gene assigned.
- proton [periplasm] + Uridine [periplasm] ⇌ proton [cytosol] + Uridine [cytosol]. Uridine Transport in via Proton Symport Reversible, periplasmatic, no gene assigned.
- Sodium [periplasm] + Uridine [periplasm] → Sodium [cytosol] + Uridine [cytosol]. Uridine Transport in via Sodium Symport, periplasmatic, no gene assigned.
- L-valine [extracellular space] ⇌ L-valine [periplasm]. L-valine diffusion extracellular to periplasm, no gene assigned.
- ATP [cytosol] + Water [cytosol] + L-valine [periplasm] → ADP [cytosol] + proton [cytosol] + hydrogenphosphate [cytosol] + L-valine [cytosol]. L-valine transport via ABC system, periplasmatic, no gene assigned.
- proton [periplasm] + L-valine [periplasm] ⇌ proton [cytosol] + L-valine [cytosol]. L-valine reversible transport via proton symport, periplasmatic, no gene assigned.
- Xanthine [extracellular space] ⇌ Xanthine [periplasm]. Xanthine diffusion extracellular to periplasm, no gene assigned.
- proton [periplasm] + Xanthine [periplasm] → proton [cytosol] + Xanthine [cytosol]. xanthine transport in via proton symport, periplasmatic, no gene assigned.
- aldehydo-D-xylose [extracellular space] ⇌ aldehydo-D-xylose [periplasm]. aldehydo-D-xylose diffusion extracellular to periplasm, no gene assigned.
- ATP [cytosol] + Water [cytosol] + aldehydo-D-xylose [periplasm] → ADP [cytosol] + proton [cytosol] + hydrogenphosphate [cytosol] + aldehydo-D-xylose [cytosol]. D-xylose transport via ABC system, periplasmatic, no gene assigned.
- aldehydo-D-xylose [periplasm] ⇌ aldehydo-D-xylose [cytosol]. D-Xylose Reversible Transport, periplasmatic, no gene assigned.
- Zinc [extracellular space] ⇌ Zinc [periplasm]. Zinc diffusion extracellular to periplasm, no gene assigned.
- ATP [cytosol] + Water [cytosol] + Zinc [periplasm] → ADP [cytosol] + proton [cytosol] + hydrogenphosphate [cytosol] + Zinc [cytosol]. zinc transport via ABC system, periplasmatic (EC 3.6.3.5), no gene assigned.